Pathway: Homologous recombination - Anabaena sp. YBS01
KEGG pathway ann03440
Organism: Anabaena sp. YBS01 (Prokaryotes > Bacteria > Cyanobacteriota > Anabaena)
The steps and any description are KEGG's general ones. This genome's genes are matched to them by orthology.
Only part of this genome's gene assignments is listed here.
Class: Genetic Information Processing > Replication and repair

Homologous recombination (HR) is essential for the accurate repair of DNA double-strand breaks (DSBs), potentially lethal lesions. HR takes place in the late S-G2 phase of the cell cycle and involves the generation of a single-stranded region of DNA, followed by strand invasion, formation of a Holliday junction, DNA synthesis using the intact strand as a template, branch migration and resolution. It is investigated that RecA/Rad51 family proteins play a central role. The breast cancer susceptibility protein Brca2 and the RecQ helicase BLM (Bloom syndrome mutated) are tumor suppressors that maintain genome integrity, at least in part, through HR.

Genes:
- EH233_24520: polyribonucleotide nucleotidyltransferase [K00962; EC 2.7.7.8]
- ruvC (EH233_20770): crossover junction endodeoxyribonuclease RuvC [K01159; EC 3.1.21.10]
- polA (EH233_25725): DNA polymerase I [K02335; EC 2.7.7.7]
- EH233_28845: DNA polymerase III subunit alpha [K02337; EC 2.7.7.7]
- holA (EH233_11610): DNA polymerase III subunit delta [K02340; EC 2.7.7.7]
- holA (EH233_28370): DNA polymerase III subunit delta [K02340; EC 2.7.7.7]
- dnaX (EH233_16345): DNA polymerase III subunit gamma/tau [K02343; EC 2.7.7.7]
- ruvB (EH233_26860): holliday junction DNA helicase RuvB [K03551; EC 5.6.2.4]
- recA (EH233_00725): recombination protein RecA [K03553]
- recO (EH233_04680): DNA repair protein RecO (recombination protein O) [K03584]
- recF (EH233_06290): DNA replication and repair protein RecF [K03629]
- recN (EH233_17095): DNA repair protein RecN (Recombination protein N) [K03631]
- EH233_08170: ATP-dependent DNA helicase RecQ [K03654; EC 5.6.2.4]
- recQ (EH233_13785): DNA helicase RecQ [K03654; EC 5.6.2.4]
- recG (EH233_07895): ATP-dependent DNA helicase RecG [K03655; EC 5.6.2.4]
- pcrA (EH233_06440): ATP-dependent DNA helicase UvrD/PcrA/SRS2 [K03657; EC 5.6.2.4]
- priA (EH233_27735): primosomal protein N' (replication factor Y) (superfamily II helicase) [K04066; EC 5.6.2.4]
- recR (EH233_17010): recombination protein RecR [K06187]
- recJ (EH233_27880): single-stranded-DNA-specific exonuclease [K07462; EC 3.1.-.-]
